Psychrobacter_sp_S40_bc35_testmultiplegenomes (TheMEMOLab/SalmonMicrobialGenomeAtlas_SMGA): Cholesterol metabolism
Organism: an organism or community that the file does not name
3 reactions and 2 genes.

1. Dimethylallyltranstransferase, EC 2.5.1.1
   Dimethylallyl diphosphate + Isopentenyl diphosphate → Geranyl diphosphate + Diphosphate  (cytosol)

2. Geranyltranstransferase, EC 2.5.1.10
   Geranyl diphosphate + Isopentenyl diphosphate → Farnesyl diphosphate + Diphosphate  (cytosol)
   Genes: Psychrobacter_sp._S40_bc35__testmultiplegenomes.RAST.CDS.617

3. Farnesyltranstransferase (Trans, Trans, Cis-Geranylgeranyl Diphosphate-Generating), EC 2.5.1.-
   Farnesyl diphosphate + Isopentenyl diphosphate → Diphosphate + trans,trans,cis-Geranylgeranyl diphosphate  (cytosol)
   Genes: Psychrobacter_sp._S40_bc35__testmultiplegenomes.RAST.CDS.56

Genes: Psychrobacter_sp._S40_bc35__testmultiplegenomes.RAST.CDS.56, Psychrobacter_sp._S40_bc35__testmultiplegenomes.RAST.CDS.617